One subsystem of Lactobacillus pobuzihii E100301 (Tjmoutinho/Lactobacillus), a genome-scale metabolic model of Ligilactobacillus pobuzihii E100301 = KCTC 13174: 9 reactions and 16 genes.
The model file names no subsystems; reactions are grouped by the subsystem or pathway that their identifiers have in BiGG, VMH, KEGG or MetaCyc, so a group may be only a fragment of its pathway.

1. (R)-Lactate:ferricytochrome-c 2-oxidoreductase, EC 1.1.2.4
   2 Cytochrome c3+ + D-Lactate <=> Pyruvate + 2 H+ + 2 Cytochrome c2+  (cytosol)
   Genes: 1242253_._3_._peg_._589 or 1242253_._3_._peg_._962

2. Pyruvate:oxygen 2-oxidoreductase (phosphorylating), EC 1.2.3.3
   O2 + Phosphate + Pyruvate + H+ => CO2 + H2O2 + Acetylphosphate  (cytosol)
   Genes: 1242253_._3_._peg_._1111 or 1242253_._3_._peg_._997

3. ATP:pyruvate,water phosphotransferase, EC 2.7.9.2
   H2O + ATP + Pyruvate => Phosphate + AMP + Phosphoenolpyruvate + 3 H+  (cytosol)
   Genes: 1242253_._3_._peg_._411 or 1242253_._3_._peg_._914

4. (R)-Lactate:NAD+ oxidoreductase, EC 1.1.1.28
   NAD + D-Lactate <=> NADH + Pyruvate + H+  (cytosol)
   Genes: (1242253_._3_._peg_._589 or 1242253_._3_._peg_._962) or (1242253_._3_._peg_._589 or 1242253_._3_._peg_._962)

5. (S)-Lactate:ferricytochrome-c 2-oxidoreductase, EC 1.1.2.3
   2 Cytochrome c3+ + L-Lactate <=> Pyruvate + 2 H+ + 2 Cytochrome c2+  (cytosol)
   Genes: 1242253_._3_._peg_._1287 or 1242253_._3_._peg_._917

6. Acetyl-CoA:formate C-acetyltransferase, EC 2.3.1.54
   Acetyl-CoA + Formate <=> CoA + Pyruvate  (cytosol)
   Genes: (1242253_._3_._peg_._512 or 1242253_._3_._peg_._576) or (1242253_._3_._peg_._511 or 1242253_._3_._peg_._575)

7. oxaloacetate carboxy-lyase (pyruvate-forming), EC 1.1.1.38, 1.1.1.40, 4.1.1.112
   Oxaloacetate + H+ => CO2 + Pyruvate  (cytosol)
   Genes: 1242253_._3_._peg_._1244

8. (S)-malate:NAD+ oxidoreductase (decarboxylating), EC 1.1.1.38, 1.1.1.39
   NAD + L-Malate => NADH + CO2 + Pyruvate  (cytosol)
   Genes: 1242253_._3_._peg_._632

9. (S)-lactate acetaldehyde-lyase (formate-forming), EC 4.1.2.36
   L-Lactate <=> Formate + Acetaldehyde  (cytosol)
   Genes: 1242253_._3_._peg_._1663 or 1242253_._3_._peg_._1884

Subsystem: Pyruvate metabolism